Pathway: Microbial metabolism in diverse environments - Actomonas lomoniglobus (part 1 of 2)
KEGG pathway slom01120
Organism: Actomonas lomoniglobus (Prokaryotes > Bacteria > Verrucomicrobiota > Actomonas)
The steps and any description are KEGG's general ones. This genome's genes are matched to them by orthology.
Class: Pathway map

[Pentose phosphate pathway (Pentose phosphate cycle) (module M00004, complete in this genome)]
1. beta-D-Glucose 6-phosphate <=> D-Glucono-1,5-lactone 6-phosphate. beta-D-Glucose 6-phosphate + NADP+ <=> D-Glucono-1,5-lactone 6-phosphate + NADPH + H+ (R02736, EC 1.1.1.363, 1.1.1.49). Catalysed by glucose-6-phosphate 1-dehydrogenase: zwf (PXH66_07485). Alternatively: beta-D-Glucose 6-phosphate + NAD+ <=> D-Glucono-1,5-lactone 6-phosphate + NADH + H+ (R10907, EC 1.1.1.363). Catalysed by glucose-6-phosphate 1-dehydrogenase: zwf.
2. D-Glucono-1,5-lactone 6-phosphate <=> 6-Phospho-D-gluconate. D-Glucono-1,5-lactone 6-phosphate + H2O <=> 6-Phospho-D-gluconate (R02035, EC 3.1.1.31). Catalysed by 6-phosphogluconolactonase: PXH66_07495; 6-phosphogluconolactonase: PXH66_08565, PXH66_13535.
3. 6-Phospho-D-gluconate <=> D-Ribulose 5-phosphate. 6-Phospho-D-gluconate + NADP+ <=> D-Ribulose 5-phosphate + CO2 + NADPH + H+ (R01528, EC 1.1.1.44). Catalysed by 6-phosphogluconate dehydrogenase: gndA (PXH66_17780). Alternatively: 6-Phospho-D-gluconate + NAD+ <=> D-Ribulose 5-phosphate + CO2 + NADH + H+ (R10221, EC 1.1.1.343). Catalysed by 6-phosphogluconate dehydrogenase: gndA.
4. D-Ribulose 5-phosphate <=> D-Xylulose 5-phosphate (R01529, EC 5.1.3.1). Catalysed by ribulose-phosphate 3-epimerase: rpe (PXH66_09975).
5. From the product of step 3: D-Ribulose 5-phosphate <=> D-Ribose 5-phosphate. D-Ribose 5-phosphate <=> D-Ribulose 5-phosphate (R01056, EC 5.3.1.6). Catalysed by ribose 5-phosphate isomerase B: rpiB (PXH66_03395).
6. D-Ribose 5-phosphate + D-Xylulose 5-phosphate <=> Sedoheptulose 7-phosphate + D-Glyceraldehyde 3-phosphate. Sedoheptulose 7-phosphate + D-Glyceraldehyde 3-phosphate <=> D-Ribose 5-phosphate + D-Xylulose 5-phosphate (R01641, EC 2.2.1.1). Catalysed by transketolase: tkt (PXH66_07415).
7. Sedoheptulose 7-phosphate + D-Glyceraldehyde 3-phosphate <=> D-Erythrose 4-phosphate + D-Fructose 6-phosphate (R08575, EC 2.2.1.2). Catalysed by transaldolase: tal (PXH66_16380), PXH66_22115.
8. D-Erythrose 4-phosphate + D-Xylulose 5-phosphate <=> D-Fructose 6-phosphate + D-Glyceraldehyde 3-phosphate. D-Fructose 6-phosphate + D-Glyceraldehyde 3-phosphate <=> D-Erythrose 4-phosphate + D-Xylulose 5-phosphate (R01067, EC 2.2.1.1). Catalysed by transketolase: tkt.
9. D-Fructose 6-phosphate <=> alpha-D-Glucose 6-phosphate. alpha-D-Glucose 6-phosphate <=> D-Fructose 6-phosphate (R13199, EC 5.3.1.9). Catalysed by glucose-6-phosphate isomerase: PXH66_09245.
10. alpha-D-Glucose 6-phosphate <=> beta-D-Glucose 6-phosphate (R02739, EC 5.3.1.9). Catalysed by glucose-6-phosphate isomerase: PXH66_09245.

[Formaldehyde assimilation, ribulose monophosphate pathway (module M00345, complete in this genome)]
1. D-Ribulose 5-phosphate + Formaldehyde <=> D-arabino-Hex-3-ulose 6-phosphate (R05338, EC 4.1.2.43). Catalysed by 3-hexulose-6-phosphate synthase / 6-phospho-3-hexuloisomerase: PXH66_04330.
2. D-arabino-Hex-3-ulose 6-phosphate <=> D-Fructose 6-phosphate (R05339, EC 5.3.1.27). Catalysed by 3-hexulose-6-phosphate synthase / 6-phospho-3-hexuloisomerase: PXH66_04330.
3. D-Fructose 6-phosphate <=> D-Fructose 1,6-bisphosphate. ATP + D-Fructose 6-phosphate <=> ADP + D-Fructose 1,6-bisphosphate (R00756, EC 2.7.1.11). Catalysed by ATP-dependent phosphofructokinase / diphosphate-dependent phosphofructokinase: PXH66_10455, PXH66_20860, PXH66_21215.
4. D-Fructose 1,6-bisphosphate <=> D-Glyceraldehyde 3-phosphate. D-Fructose 1,6-bisphosphate <=> Glycerone phosphate + D-Glyceraldehyde 3-phosphate (R01068, EC 4.1.2.13). Catalysed by fructose-bisphosphate aldolase, class II: PXH66_09310.

[Assimilatory sulfate reduction, sulfate => H2S (module M00176, complete in this genome)]
1. Sulfate <=> Adenylyl sulfate. ATP + Sulfate <=> Diphosphate + Adenylyl sulfate (R00529, EC 2.7.7.4). Catalysed by sulfate adenylyltransferase subunit 1: cysN (PXH66_05685); sulfate adenylyltransferase subunit 2: cysD (PXH66_05695).
2. Adenylyl sulfate <=> 3'-Phosphoadenylyl sulfate. ATP + Adenylyl sulfate <=> ADP + 3'-Phosphoadenylyl sulfate (R00509, EC 2.7.1.25). Catalysed by adenylylsulfate kinase: cysC (PXH66_05675).
3. 3'-Phosphoadenylyl sulfate <=> Sulfite. Thioredoxin + 3'-Phosphoadenylyl sulfate <=> Thioredoxin disulfide + Sulfite + Adenosine 3',5'-bisphosphate (R02021, EC 1.8.4.8). Catalysed by phosphoadenosine phosphosulfate reductase: PXH66_13930.
4. Sulfite <=> Hydrogen sulfide. Hydrogen sulfide + 3 NADP+ + 3 H2O <=> Sulfite + 3 NADPH + 3 H+ (R00858, EC 1.8.1.2). Catalysed by sulfite reductase (NADPH) flavoprotein alpha-component: PXH66_06445, PXH66_07820; sulfite reductase (NADPH) hemoprotein beta-component: PXH66_09700.

[CAM (Crassulacean acid metabolism), dark (module M00168, complete in this genome)]
1. Phosphoenolpyruvate + CO2 <=> Oxaloacetate. Orthophosphate + Oxaloacetate <=> H2O + Phosphoenolpyruvate + CO2 (R00345, EC 4.1.1.31). Catalysed by phosphoenolpyruvate carboxylase: PXH66_05060.
2. Oxaloacetate <=> (S)-Malate. (S)-Malate + NAD+ <=> Oxaloacetate + NADH + H+ (R00342, EC 1.1.1.37). Catalysed by malate dehydrogenase: PXH66_00990.

[Reductive citrate cycle (Arnon-Buchanan cycle) (module M00173, partly present)]
1. Acetyl-CoA <=> Pyruvate. 2 Reduced ferredoxin + Acetyl-CoA + CO2 + 2 H+ <=> 2 Oxidized ferredoxin + Pyruvate + CoA (R01196, EC 1.2.7.1, 1.2.7.11). Catalysed by 2-oxoglutarate/2-oxoacid ferredoxin oxidoreductase subunit alpha: PXH66_13705; 2-oxoglutarate/2-oxoacid ferredoxin oxidoreductase subunit beta: PXH66_13710; pyruvate-ferredoxin/flavodoxin oxidoreductase: nifJ (PXH66_01290). Alternatively: Pyruvate + CoA + Oxidized flavodoxin <=> Acetyl-CoA + CO2 + Reduced flavodoxin (R10866, EC 1.2.8.1). Catalysed by pyruvate-ferredoxin/flavodoxin oxidoreductase: nifJ.
2. Pyruvate <=> Phosphoenolpyruvate. ATP + Pyruvate + Orthophosphate <=> AMP + Phosphoenolpyruvate + Diphosphate (R00206, EC 2.7.9.1). Catalysed by pyruvate, orthophosphate dikinase: ppdK (PXH66_13265).
3. Phosphoenolpyruvate <=> Oxaloacetate. Reaction R00345 (PXH66_05060), as in step 1 of module M00168.
* Alternative to steps 2-3: Pyruvate <=> Oxaloacetate. ATP + Pyruvate + HCO3- <=> ADP + Orthophosphate + Oxaloacetate (R00344, EC 6.4.1.1). Catalysed by pyruvate carboxylase: PXH66_19740.
4. Oxaloacetate <=> (S)-Malate. Reaction R00342 (PXH66_00990), as in step 2 of module M00168.
5. (S)-Malate <=> Fumarate. (S)-Malate <=> Fumarate + H2O (R01082, EC 4.2.1.2). Catalysed by fumarate hydratase, class I: PXH66_01250; fumarate hydratase, class II: fumC (PXH66_01255).
6. Fumarate <=> Succinate. Quinone + Succinate <=> Hydroquinone + Fumarate (R02164, EC 1.3.5.1). Catalysed by succinate dehydrogenase flavoprotein subunit: PXH66_16210; succinate dehydrogenase iron-sulfur subunit: PXH66_16205; succinate dehydrogenase cytochrome b subunit: PXH66_16215.
7. Succinate <=> Succinyl-CoA. ATP + Succinate + CoA <=> ADP + Orthophosphate + Succinyl-CoA (R00405, EC 6.2.1.5). Catalysed by succinyl-CoA synthetase alpha subunit: sucD (PXH66_13845); succinyl-CoA synthetase beta subunit: sucC (PXH66_13840).
8. Succinyl-CoA <=> 2-Oxoglutarate. 2 Reduced ferredoxin + Succinyl-CoA + CO2 + 2 H+ <=> 2 Oxidized ferredoxin + 2-Oxoglutarate + CoA (R01197, EC 1.2.7.11, 1.2.7.3). Catalysed by 2-oxoglutarate/2-oxoacid ferredoxin oxidoreductase subunit alpha: PXH66_13705; 2-oxoglutarate/2-oxoacid ferredoxin oxidoreductase subunit beta: PXH66_13710.
9. 2-Oxoglutarate <=> Isocitrate. Isocitrate + NADP+ <=> 2-Oxoglutarate + CO2 + NADPH + H+ (R00267, EC 1.1.1.42). Catalysed by isocitrate dehydrogenase: PXH66_08620.
10. Isocitrate <=> cis-Aconitate. Isocitrate <=> cis-Aconitate + H2O (R01900, EC 4.2.1.3). Catalysed by aconitate hydratase A / 2-methylisocitrate dehydratase: PXH66_05255.
11. cis-Aconitate <=> Citrate. Citrate <=> cis-Aconitate + H2O (R01325, EC 4.2.1.3). Catalysed by aconitate hydratase A / 2-methylisocitrate dehydratase: PXH66_05255.
12. Citrate <=> (3S)-Citryl-CoA. Reaction R01322. No gene is listed for this step.
13. (3S)-Citryl-CoA <=> Oxaloacetate + Acetyl-CoA. Reaction R00354. No gene is listed for this step.

[Reductive pentose phosphate cycle (Calvin cycle) (module M00165, partly present)]
1. CO2 + D-Ribulose 1,5-bisphosphate <=> 3-Phospho-D-glycerate. Reaction R00024. No gene is listed for this step.
2. 3-Phospho-D-glycerate <=> 3-Phospho-D-glyceroyl phosphate. ATP + 3-Phospho-D-glycerate <=> ADP + 3-Phospho-D-glyceroyl phosphate (R01512, EC 2.7.2.3). Catalysed by phosphoglycerate kinase: pgk (PXH66_04900).
3. 3-Phospho-D-glyceroyl phosphate <=> D-Glyceraldehyde 3-phosphate. D-Glyceraldehyde 3-phosphate + Orthophosphate + NAD+ <=> 3-Phospho-D-glyceroyl phosphate + NADH + H+ (R01061, EC 1.2.1.12). Catalysed by glyceraldehyde 3-phosphate dehydrogenase (phosphorylating): gap (PXH66_04895).
4. D-Glyceraldehyde 3-phosphate <=> Glycerone phosphate (R01015, EC 5.3.1.1). Catalysed by triosephosphate isomerase (TIM): tpiA (PXH66_04905).
5. D-Glyceraldehyde 3-phosphate + Glycerone phosphate <=> D-Fructose 1,6-bisphosphate. Reaction R01068 (PXH66_09310), as in step 4 of module M00345.
6. D-Fructose 1,6-bisphosphate <=> D-Fructose 6-phosphate. Reaction R00762. No gene is listed for this step.
7. D-Fructose 6-phosphate + D-Glyceraldehyde 3-phosphate <=> D-Erythrose 4-phosphate + D-Xylulose 5-phosphate. Reaction R01067 (tkt), as in step 8 of module M00004.
8. D-Erythrose 4-phosphate + Glycerone phosphate <=> Sedoheptulose 1,7-bisphosphate. Sedoheptulose 1,7-bisphosphate <=> Glycerone phosphate + D-Erythrose 4-phosphate (R01829, EC 4.1.2.13). Catalysed by fructose-bisphosphate aldolase, class II: PXH66_09310.
9. From the product of step 7: D-Erythrose 4-phosphate + D-Fructose 6-phosphate <=> Sedoheptulose 7-phosphate + D-Glyceraldehyde 3-phosphate. Reaction R08575 (tal, PXH66_22115), as in step 7 of module M00004.
10. From the product of step 8: Sedoheptulose 1,7-bisphosphate <=> Sedoheptulose 7-phosphate. Reaction R01845. No gene is listed for this step.
11. Sedoheptulose 7-phosphate + D-Glyceraldehyde 3-phosphate <=> D-Ribose 5-phosphate + D-Xylulose 5-phosphate. Reaction R01641 (tkt), as in step 6 of module M00004.
12. D-Ribose 5-phosphate <=> D-Ribulose 5-phosphate. Reaction R01056 (rpiB), as in step 5 of module M00004.
13. From the product of step 11: D-Xylulose 5-phosphate <=> D-Ribulose 5-phosphate. Reaction R01529 (rpe), as in step 4 of module M00004.
14. D-Ribulose 5-phosphate <=> D-Ribulose 1,5-bisphosphate. Reaction R01523. No gene is listed for this step.

[Methylcitrate cycle (module M00982, partly present)]
1. Oxaloacetate + Propanoyl-CoA <=> 2-Methylcitrate. Reaction R00931. No gene is listed for this step.
2. 2-Methylcitrate <=> 2-Methyl-trans-aconitate. Reaction R11263. No gene is listed for this step.
3. 2-Methyl-trans-aconitate <=> (Z)-But-2-ene-1,2,3-tricarboxylate. Reaction R11264. No gene is listed for this step.
4. (Z)-But-2-ene-1,2,3-tricarboxylate <=> (2S,3R)-3-Hydroxybutane-1,2,3-tricarboxylate. (2S,3R)-3-Hydroxybutane-1,2,3-tricarboxylate <=> (Z)-But-2-ene-1,2,3-tricarboxylate + H2O (R04425, EC 4.2.1.99). Catalysed by aconitate hydratase A / 2-methylisocitrate dehydratase: PXH66_05255.
5. (2S,3R)-3-Hydroxybutane-1,2,3-tricarboxylate <=> Succinate. Reaction R00409. No gene is listed for this step.
6. Succinate <=> Fumarate. Reaction R02164 (PXH66_16210, PXH66_16205, PXH66_16215), as in step 6 of module M00173.
7. Fumarate <=> (S)-Malate. Reaction R01082 (PXH66_01250, fumC), as in step 5 of module M00173.
8. (S)-Malate <=> Oxaloacetate. Reaction R00342 (PXH66_00990), as in step 2 of module M00168. Alternatively: (S)-Malate + Quinone <=> Oxaloacetate + Hydroquinone (R00361, EC 1.1.5.4). Catalysed by malate dehydrogenase (quinone): mqo (PXH66_02555).

[Semi-phosphorylative Entner-Doudoroff pathway, gluconate => glycerate-3P (module M00308, partly present)]
1. D-Gluconic acid <=> 2-Dehydro-3-deoxy-D-gluconate. Reaction R01538. No gene is listed for this step.
2. 2-Dehydro-3-deoxy-D-gluconate <=> 2-Dehydro-3-deoxy-6-phospho-D-gluconate. ATP + 2-Dehydro-3-deoxy-D-gluconate <=> ADP + 2-Dehydro-3-deoxy-6-phospho-D-gluconate (R01541, EC 2.7.1.45). Catalysed by 2-dehydro-3-deoxygluconokinase: PXH66_10245.
3. 2-Dehydro-3-deoxy-6-phospho-D-gluconate <=> D-Glyceraldehyde 3-phosphate + Pyruvate (R05605, EC 4.1.2.14). Catalysed by 2-dehydro-3-deoxyphosphogluconate aldolase / (4S)-4-hydroxy-2-oxoglutarate aldolase: PXH66_05930, eda (PXH66_10250).
4. D-Glyceraldehyde 3-phosphate <=> 3-Phospho-D-glyceroyl phosphate. Reaction R01061 (gap), as in step 3 of module M00165.
5. 3-Phospho-D-glyceroyl phosphate <=> 3-Phospho-D-glycerate. Reaction R01512 (pgk), as in step 2 of module M00165.

[Ectoine biosynthesis, aspartate => ectoine (module M00033, partly present)]
1. L-Aspartate <=> 4-Phospho-L-aspartate. ATP + L-Aspartate <=> ADP + 4-Phospho-L-aspartate (R00480, EC 2.7.2.4). Catalysed by aspartate kinase: PXH66_06585.
2. 4-Phospho-L-aspartate <=> L-Aspartate 4-semialdehyde. L-Aspartate 4-semialdehyde + Orthophosphate + NADP+ <=> 4-Phospho-L-aspartate + NADPH + H+ (R02291, EC 1.2.1.11). Catalysed by aspartate-semialdehyde dehydrogenase: PXH66_07915.
3. L-Aspartate 4-semialdehyde <=> L-2,4-Diaminobutanoate. L-Glutamate + L-Aspartate 4-semialdehyde <=> 2-Oxoglutarate + L-2,4-Diaminobutanoate (R06977, EC 2.6.1.76). Catalysed by diaminobutyrate-2-oxoglutarate transaminase: ectB (PXH66_02435).
4. L-2,4-Diaminobutanoate <=> N(gamma)-Acetyldiaminobutyrate. Reaction R06978. No gene is listed for this step.
5. N(gamma)-Acetyldiaminobutyrate <=> Ectoine. Reaction R06979. No gene is listed for this step.

[Further reactions]
* Acetyl-CoA <=> Malonyl-CoA. ATP + Acetyl-CoA + HCO3- <=> ADP + Orthophosphate + Malonyl-CoA (R00742, EC 6.4.1.2). Catalysed by acetyl-CoA carboxylase, biotin carboxylase subunit: accC (PXH66_01040); acetyl-CoA carboxylase carboxyl transferase subunit alpha: PXH66_03660; acetyl-CoA carboxylase carboxyl transferase subunit beta: accD (PXH66_05600); acetyl-CoA carboxylase biotin carboxyl carrier protein: accB (PXH66_01045).
* 2-Hydroxy-2,4-pentadienoate <=> 4-Hydroxy-2-oxopentanoate. 2-Hydroxy-2,4-pentadienoate + H2O <=> 4-Hydroxy-2-oxopentanoate (R02601, EC 4.2.1.80). Catalysed by 2-keto-4-pentenoate hydratase: PXH66_10345.
* Oxaloacetate + Acetyl-CoA <=> Citrate. Citrate + CoA <=> Acetyl-CoA + H2O + Oxaloacetate (R00351, EC 2.3.3.1). Catalysed by citrate synthase: PXH66_02150.
* Isocitrate <=> Oxalosuccinate. Isocitrate + NADP+ <=> Oxalosuccinate + NADPH + H+ (R01899, EC 1.1.1.42). Catalysed by isocitrate dehydrogenase: PXH66_08620.
* Oxalosuccinate <=> 2-Oxoglutarate. Oxalosuccinate <=> 2-Oxoglutarate + CO2 (R00268, EC 1.1.1.42). Catalysed by isocitrate dehydrogenase: PXH66_08620.
* 2-Oxoglutarate <=> L-Glutamate. L-Glutamate + NADP+ + H2O <=> 2-Oxoglutarate + Ammonia + NADPH + H+ (R00248, EC 1.4.1.3). Catalysed by glutamate dehydrogenase (NAD(P)+): PXH66_11430.
* Glycine <=> L-Serine. 5,10-Methylenetetrahydrofolate + Glycine + H2O <=> Tetrahydrofolate + L-Serine (R00945, EC 2.1.2.1). Catalysed by glycine hydroxymethyltransferase: PXH66_11315.
* D-Glycerate <=> 2-Phospho-D-glycerate. D-Glycerate + ATP <=> 2-Phospho-D-glycerate + ADP (R08572, EC 2.7.1.165). Catalysed by glycerate 2-kinase: PXH66_00405.
* 2-Phospho-D-glycerate <=> Phosphoenolpyruvate. 2-Phospho-D-glycerate <=> Phosphoenolpyruvate + H2O (R00658, EC 4.2.1.11). Catalysed by enolase 1/2/3: eno (PXH66_05420).
* Acetyl phosphate <=> Acetyl-CoA. Acetyl-CoA + Orthophosphate <=> CoA + Acetyl phosphate (R00230, EC 2.3.1.8). Catalysed by phosphate acetyltransferase: PXH66_04960.
* Acetate <=> Acetyl-CoA. ATP + Acetate + CoA <=> AMP + Diphosphate + Acetyl-CoA (R00235, EC 6.2.1.1). Catalysed by acetyl-CoA synthetase: acs (PXH66_09680).
* 10-Formyltetrahydrofolate <=> 5,10-Methenyltetrahydrofolate. 5,10-Methenyltetrahydrofolate + H2O <=> 10-Formyltetrahydrofolate + H+ (R01655, EC 3.5.4.9). Catalysed by methylenetetrahydrofolate dehydrogenase (NADP+) / methenyltetrahydrofolate cyclohydrolase: folD (PXH66_06430).
* 5,10-Methenyltetrahydrofolate <=> 5,10-Methylenetetrahydrofolate. 5,10-Methylenetetrahydrofolate + NADP+ <=> 5,10-Methenyltetrahydrofolate + NADPH (R01220, EC 1.5.1.5). Catalysed by methylenetetrahydrofolate dehydrogenase (NADP+) / methenyltetrahydrofolate cyclohydrolase: folD.
* 5,10-Methylenetetrahydrofolate <=> 5-Methyltetrahydrofolate. 5-Methyltetrahydrofolate + NAD+ <=> 5,10-Methylenetetrahydrofolate + NADH + H+ (R07168, EC 1.5.1.54). Catalysed by methylenetetrahydrofolate reductase (NADH): metF (PXH66_03445), PXH66_22050.
* (2R)-3-Sulfolactate <=> 3-Sulfopyruvate. (2R)-3-Sulfolactate + NAD+ <=> 3-Sulfopyruvate + NADH + H+ (R07136, EC 1.1.1.37). Catalysed by malate dehydrogenase: PXH66_00990.
* L-Ribulose 5-phosphate <=> D-Xylulose 5-phosphate (R05850, EC 5.1.3.4). Catalysed by L-ribulose-5-phosphate 4-epimerase: araD (PXH66_17050).
* D-Galacturonate <=> D-Tagaturonate (R01983, EC 5.3.1.12). Catalysed by glucuronate isomerase: uxaC (PXH66_13020).
* N(alpha)-Acetyl-L-2,4-diaminobutyrate <=> L-2,4-Diaminobutanoate. N(alpha)-Acetyl-L-2,4-diaminobutyrate + H2O <=> L-2,4-Diaminobutanoate + Acetate (R09801, EC 3.5.1.125). Catalysed by N2-acetyl-L-2,4-diaminobutanoate deacetylase: PXH66_15215, PXH66_17165.
* Nitrite <=> Ammonia. Ammonia + 2 H2O + 6 Oxidized ferredoxin <=> Nitrite + 6 Reduced ferredoxin + 6 H+ (R00790, EC 1.7.7.1). Catalysed by ferredoxin-nitrite reductase: PXH66_07825.
* Nitrite <=> Ammonia. Ammonia + 2 H2O + 6 Ferricytochrome c <=> Nitrite + 6 Ferrocytochrome c + 6 H+ (R05712, EC 1.7.2.2). Catalysed by nitrite reductase (cytochrome c-552): PXH66_17790; cytochrome c nitrite reductase small subunit: nrfH (PXH66_17785).
* Acetaldehyde <=> Acetate. Acetaldehyde + NAD+ + H2O <=> Acetate + NADH + H+ (R00710, EC 1.2.1.3). Catalysed by aldehyde dehydrogenase (NAD+): PXH66_20170.
* Glycolate <=> Glyoxylate. Glycolate + Oxygen <=> Glyoxylate + Hydrogen peroxide (R00475, EC 1.1.3.15). Catalysed by glycolate dehydrogenase FAD-linked subunit: PXH66_07455, PXH66_12650, PXH66_15135; glycolate dehydrogenase iron-sulfur subunit: PXH66_12655, PXH66_15140.
* Glycolate <=> Glyoxylate. Glycolate + Acceptor <=> Glyoxylate + Reduced acceptor (R00476, EC 1.1.99.14). Catalysed by glycolate dehydrogenase FAD-linked subunit: PXH66_07455, PXH66_12650, PXH66_15135; glycolate dehydrogenase iron-sulfur subunit: PXH66_12655, PXH66_15140.
* Pyruvate <=> Phosphoenolpyruvate. ATP + Pyruvate <=> ADP + Phosphoenolpyruvate (R00200, EC 2.7.1.40). Catalysed by pyruvate kinase: pyk (PXH66_01550), pyk (PXH66_08630).
* Pyruvate <=> Acetyl-CoA. Pyruvate + CoA + NAD+ <=> Acetyl-CoA + CO2 + NADH + H+ (R00209, EC 1.2.1.104). Catalysed by pyruvate dehydrogenase E1 component subunit alpha: pdhA (PXH66_07245); pyruvate dehydrogenase E1 component subunit beta: PXH66_07240; dihydrolipoyl dehydrogenase: lpdA (PXH66_03420), lpdA (PXH66_05460); pyruvate dehydrogenase E2 component (dihydrolipoyllysine-residue acetyltransferase): PXH66_07235.
